A KEGG organism pathway
Organism: Francisella tularensis subsp. tularensis NE061598 (Prokaryotes > Bacteria > other Gammaproteobacteria > Francisella)
Genes are placed on KEGG's reference pathway by orthology. The organism may not use every step.

[Reaction sequence 1]
1. D-Ribulose 5-phosphate <=> D-Arabinose 5-phosphate. D-Arabinose 5-phosphate <=> D-Ribulose 5-phosphate (R01530, EC 5.3.1.13). Catalysed by arabinose-5-phosphate isomerase: NE061598_04530.
2. D-Arabinose 5-phosphate => 3-Deoxy-D-manno-octulosonate 8-phosphate. 3-Deoxy-D-manno-octulosonate 8-phosphate + Orthophosphate <=> Phosphoenolpyruvate + D-Arabinose 5-phosphate + H2O (R03254, EC 2.5.1.55). Catalysed by 2-dehydro-3-deoxyphosphooctonate aldolase (KDO 8-P synthase): NE061598_04000.
3. 3-Deoxy-D-manno-octulosonate 8-phosphate => 3-Deoxy-D-manno-octulosonate. 3-Deoxy-D-manno-octulosonate 8-phosphate + H2O <=> 3-Deoxy-D-manno-octulosonate + Orthophosphate (R03350, EC 3.1.3.45). Catalysed by 3-deoxy-D-manno-octulosonate 8-phosphate phosphatase (KDO 8-P phosphatase): NE061598_05885.
4. 3-Deoxy-D-manno-octulosonate => CMP-3-deoxy-D-manno-octulosonate. CTP + 3-Deoxy-D-manno-octulosonate <=> Diphosphate + CMP-3-deoxy-D-manno-octulosonate (R03351, EC 2.7.7.38). Catalysed by 3-deoxy-manno-octulosonate cytidylyltransferase (CMP-KDO synthetase): NE061598_08255.

[Reaction sequence 2]
1. UDP-N-acetyl-alpha-D-glucosamine => UDP-N-acetyl-2-amino-2-deoxy-D-glucuronate. UDP-N-acetyl-alpha-D-glucosamine + 2 NAD+ + H2O <=> UDP-N-acetyl-2-amino-2-deoxy-D-glucuronate + 2 NADH + 2 H+ (R00421, EC 1.1.1.136). Catalysed by UDP-N-acetyl-D-glucosamine/UDP-N-acetyl-D-galactosamine dehydrogenase: NE061598_08155.
2. UDP-N-acetyl-2-amino-2-deoxy-D-glucuronate <=> UDP-N-acetyl-D-galactosaminuronic acid (R08706, EC 5.1.3.45). Catalysed by UDP-N-acetylglucosamine/UDP-N-acetyl-alpha-D-glucosaminouronate 4-epimerase: NE061598_08150.
3. From the substrate of step 1: UDP-N-acetyl-alpha-D-glucosamine <=> UDP-N-acetyl-D-galactosamine (R00418, EC 5.1.3.7). Catalysed by UDP-N-acetylglucosamine/UDP-N-acetyl-alpha-D-glucosaminouronate 4-epimerase: NE061598_08150.
4. UDP-N-acetyl-D-galactosamine => UDP-N-acetyl-D-galactosaminuronic acid. UDP-N-acetyl-D-galactosamine + 2 NAD+ + H2O <=> UDP-N-acetyl-D-galactosaminuronic acid + 2 NADH + 2 H+ (R06894, EC 1.1.1.-). Catalysed by UDP-N-acetyl-D-glucosamine/UDP-N-acetyl-D-galactosamine dehydrogenase: NE061598_08155.

[Reaction sequence 3 (genes listed for only part of it)]
1. D-Glucose 1-phosphate => dTDP-glucose. dTTP + D-Glucose 1-phosphate <=> Diphosphate + dTDP-glucose (R02328, EC 2.7.7.24). Catalysed by glucose-1-phosphate thymidylyltransferase: NE061598_08110.
2. dTDP-glucose => dTDP-4-oxo-6-deoxy-D-glucose. dTDP-glucose <=> dTDP-4-oxo-6-deoxy-D-glucose + H2O (R06513, EC 4.2.1.46). Catalysed by dTDP-glucose 4,6-dehydratase: NE061598_08095.
3. dTDP-4-oxo-6-deoxy-D-glucose => dTDP-4-dehydro-beta-L-rhamnose. Reaction R06514. No gene is listed for this step.
4. dTDP-4-dehydro-beta-L-rhamnose => dTDP-L-rhamnose. Reaction R02777. No gene is listed for this step.

[Further reactions]
- UDP-N-acetyl-alpha-D-glucosamine => UDP-2-acetamido-4-dehydro-2,6-dideoxyglucose. UDP-N-acetyl-alpha-D-glucosamine <=> UDP-2-acetamido-4-dehydro-2,6-dideoxyglucose + H2O (R10266, EC 4.2.1.135). Catalysed by UDP-N-acetylglucosamine 4,6-dehydratase: NE061598_08175.
- Sedoheptulose 7-phosphate <=> D-glycero-beta-D-manno-Heptose 7-phosphate (R05645, EC 5.3.1.28). Catalysed by D-sedoheptulose 7-phosphate isomerase: NE061598_09470.
- Sedoheptulose 7-phosphate <=> D-glycero-alpha-D-manno-Heptose 7-phosphate (R09769, EC 5.3.1.28). Catalysed by D-sedoheptulose 7-phosphate isomerase: NE061598_09470.
- D-Mannose 1-phosphate <=> GDP-mannose. GTP + D-Mannose 1-phosphate <=> Diphosphate + GDP-mannose (R00885, EC 2.7.7.13). Catalysed by mannose-1-phosphate guanylyltransferase: NE061598_08080.
- D-Glucose 1-phosphate <=> UDP-glucose. UTP + D-Glucose 1-phosphate <=> Diphosphate + UDP-glucose (R00289, EC 2.7.7.9). Catalysed by UTP--glucose-1-phosphate uridylyltransferase: NE061598_04345.
- N-Acetyl-alpha-D-glucosamine 1-phosphate => UDP-N-acetyl-alpha-D-glucosamine. UTP + N-Acetyl-alpha-D-glucosamine 1-phosphate <=> Diphosphate + UDP-N-acetyl-alpha-D-glucosamine (R00416, EC 2.7.7.23). Catalysed by bifunctional UDP-N-acetylglucosamine pyrophosphorylase / glucosamine-1-phosphate N-acetyltransferase: NE061598_02165.

Name of this pathway: O-Antigen nucleotide sugar biosynthesis - Francisella tularensis subsp. tularensis NE061598
KEGG pathway ftr00541
Class: Metabolism > Glycan biosynthesis and metabolism

[Modules complete in this genome]
- CMP-KDO biosynthesis, ribulose-5P => CMP-KDO (M00063)
- UDP-GalNAcA biosynthesis, UDP-GlcNAc => UDP-GalNAcA (M01036)
